AGORA2 Myroides odoratimimus CCUG 3837: Fatty acid oxidation
Organism: Myroides odoratimimus CCUG 3837
8 reactions and 10 genes.
Reactions are grouped by the subsystem they have in other AGORA2 strains.

reaction | equation | compartment | EC | gene rule | PMID
ACACT2r: acetyl-CoA C-acyltransferase (butanoyl-CoA) (r) | Acetyl-CoA + Butanoyl-CoA ⇌ 3-Oxohexanoyl-CoA + Coenzyme A | cytoplasm | 2.3.1.16 | HMPREF9711_RS01360 or HMPREF9711_RS07600 or HMPREF9711_RS01360 | -
ACACT3r: acetyl-CoA C-acyltransferase (hexanoyl-CoA) (r) | Acetyl-CoA + Hexanoyl-CoA (n-C6:0CoA) ⇌ 3-Oxooctanoyl-CoA + Coenzyme A | cytoplasm | 2.3.1.16 | HMPREF9711_RS01360 | -
ACACT4r: acetyl-CoA C-acyltransferase (octanoyl-CoA) (r) | Acetyl-CoA + Octanoyl-CoA (n-C8:0CoA) ⇌ 3-Oxodecanoyl-CoA + Coenzyme A | cytoplasm | 2.3.1.16 | HMPREF9711_RS01360 | -
ACACT5r: acetyl-CoA C-acyltransferase (decanoyl-CoA) (r) | Acetyl-CoA + Decanoyl-CoA (n-C10:0CoA) ⇌ 3-Oxododecanoyl-CoA + Coenzyme A | cytoplasm | 2.3.1.16 | HMPREF9711_RS01360 | -
ACACT6r: acetyl-CoA C-acyltransferase (dodecanoyl-CoA) (r) | Acetyl-CoA + Dodecanoyl-CoA (n-C12:0CoA) ⇌ 3-Oxotetradecanoyl-CoA + Coenzyme A | cytoplasm | 2.3.1.16 | HMPREF9711_RS01360 | -
ACACT7r: acetyl-CoA C-acyltransferase (tetradecanoyl-CoA) (r) | Acetyl-CoA + Tetradecanoyl-CoA (n-C14:0CoA) ⇌ 3-oxopalmitoyl-CoA(4-) + Coenzyme A | cytoplasm | 2.3.1.16 | HMPREF9711_RS01360 | -
ACOATA: Acetyl Coenzyme A Acp Transacylase | acyl carrier protein + Acetyl-CoA ⇌ Acetyl-ACP + Coenzyme A | cytoplasm | 2.3.1.38 | (HMPREF9711_RS08450 or HMPREF9711_RS08435 or HMPREF9711_RS14575) and (HMPREF9711_RS13800 or HMPREF9711_RS09590 or HMPREF9711_RS10730 or HMPREF9711_RS16435) | -
MCOATA: Malonyl Coenzyme A-Acp Transacylase | acyl carrier protein + Malonyl-CoA ⇌ Coenzyme A + Malonyl-[acyl-carrier protein] | cytoplasm | 2.3.1.85 | HMPREF9711_RS11445 | -

Genes: HMPREF9711_RS01360, HMPREF9711_RS07600, HMPREF9711_RS08450, HMPREF9711_RS08435, HMPREF9711_RS14575, HMPREF9711_RS13800, HMPREF9711_RS09590, HMPREF9711_RS10730, HMPREF9711_RS16435, HMPREF9711_RS11445